A KEGG organism pathway
Organism: Erysipelothrix rhusiopathiae SY1027 (Prokaryotes > Bacteria > other Bacillota > Erysipelothrix)
Genes are placed on KEGG's reference pathway by orthology. The organism may not use every step.
Only part of this genome's gene assignments is listed here.

Reaction sequence 1:
1) L-Serine => O-Acetyl-L-serine. L-Serine + Acetyl-CoA <=> O-Acetyl-L-serine + CoA (R00586, EC 2.3.1.30). Catalysed by serine O-acetyltransferase: K210_00050.
2) O-Acetyl-L-serine + Hydrogen sulfide => L-Cysteine. O-Acetyl-L-serine + Hydrogen sulfide <=> L-Cysteine + Acetate (R00897, EC 2.5.1.47). Catalysed by cysteine synthase: K210_00295.

The pathway described above: Sulfur metabolism - Erysipelothrix rhusiopathiae SY1027
KEGG pathway ers00920
Class: Metabolism > Energy metabolism

Sulfur is an essential element for life and the metabolism of organic sulfur compounds plays an important role in the global sulfur cycle. Sulfur occurs in various oxidation states ranging from +6 in sulfate to -2 in sulfide (H2S). Sulfate reduction can occur in both an energy consuming assimilatory pathway and an energy producing dissimilatory pathway. The assimilatory pathway, which is found in a wide range of organisms, produces reduced sulfur compounds for the biosynthesis of S-containing amino acids and does not lead to direct excretion of sulfide. In the dissimilatory pathway, which is restricted to obligatory anaerobic bacterial and archaeal lineages, sulfate (or sulfur) is the terminal electron acceptor of the respiratory chain producing large quantities of inorganic sulfide. Both pathways start from the activation of sulfate by reaction with ATP to form adenylyl sulfate (APS). In the assimilatory pathway APS is converted to 3'-phosphoadenylyl sulfate (PAPS) and then reduced to sulfite, and sulfite is further reduced to sulfide by the assimilatory sulfite reductase. In the dissimilatory pathway APS is directly reduced to sulfite, and sulfite is further reduced to sulfide by the dissimilatory sulfite reductase. The capacity for oxidation of sulfur is quite widespread among bacteria and archaea, comprising phototrophs and chemolithoautotrophs. The SOX (sulfur-oxidation) system is a well-known sulfur oxidation pathway and is found in both photosynthetic and non-photosynthetic sulfur-oxidizing bacteria. Green sulfur bacteria and purple sulfur bacteria carry out anoxygenic photosynthesis with reduced sulfur compounds such as sulfide and elemental sulfur, as well as thiosulfate (in some species with the SOX system), as the electron donor for photoautotrophic growth. In some chemolithoautotrophic sulfur oxidizers (such as Thiobacillus denitrificans), it has been suggested that dissimilatory sulfur reduction enzymes operate in the reverse direction, forming a sulfur oxidation pathway from sulfite to APS and then to sulfate.

Modules complete in this genome:
Cysteine biosynthesis, serine => cysteine (M00021)
